Butanoate metabolism in Chlamydia trachomatis serovar A (strain A2497)
Subsystem of Path2Models BMID000000142015, a genome-scale metabolic model of Chlamydia trachomatis serovar A (strain A2497). It holds 5 reactions and 5 genes.
The model assigns no subsystems; reactions are grouped by the KEGG pathway of their KEGG reaction, so a group may be only a fragment of its pathway. Arrows are two-way because the pipeline did not curate directions.

1. Succinate:ubiquinone oxidoreductase (MNXR35686_i), EC 1.3.5.1
   succinate(2-) + Ubiquinone <=> Ubiquinol + fumarate(2-)  (intracellular)
   Genes: CTR_5941

2. butanal:NADP+ oxidoreductase (CoA-acylating) (MNXR6304_i), EC 1.2.1.10, 1.2.1.57
   H(+) + butanoyl-CoA + NADPH <=> butanal + CoA + NADP(+)  (intracellular)

3. R03545 (MNXR5472_i), EC 1.1.1.-
   H(+) + butanal + NADPH <=> butan-1-ol + NADP(+)  (intracellular)

4. Acetyl-CoA:formate C-acetyltransferase (MNXR4175_i), EC 1.97.1.4, 2.3.1.54
   CoA + pyruvate <=> acetyl-CoA(4-) + formate  (intracellular)
   Genes: CTR_2401 or CTR_2411 or CTR_2421 or CTR_5601

5. pyruvate:ferredoxin 2-oxidoreductase (CoA-acetylating) (MNXR56605_i), EC 1.2.7.-, 1.2.7.1
   H(+) + CO(2) + reduced ferredoxin + acetyl-CoA(4-) <=> CoA + oxidized ferredoxin + pyruvate  (intracellular)
   Genes: CTR_2401 or CTR_2411 or CTR_2421 or CTR_5601

Genes: CTR_2401, CTR_2411, CTR_2421, CTR_5601, CTR_5941